output_orthofinder_from_UTI89 (PaulineGHG/aucomana): palmitate biosynthesis II (type II fatty acid synthase)
Organism: an organism or community that the file does not name
29 reactions and 8 genes.

1. long chain fatty acid CoA-ligase (RXN-16393)
   laurate + CoA + ATP => lauroyl-CoA + diphosphate + AMP  (cytosol)
   Genes: (ECIAI1_2702) or (ECIAI1_1874)

2. acetoacetyl-[acyl-carrier protein] reductase (RXN-9514)
   an acetoacetyl-[acp] + NADPH + H+ => a (3R)-3-hydroxybutanoyl-[acp] + NADP+  (cytosol)
   Genes: ECIAI1_1128

3. (3R)-3-hydroxybutanoyl-[acyl-carrier-protein] hydratase (4.2.1.58-RXN)
   a (3R)-3-hydroxybutanoyl-[acp] => H2O + a (2E)-but-2-enoyl-[acp]  (cytosol)
   Genes: ECIAI1_0995

4. crotonyl-[acp] reductase (RXN-9657)
   a (2E)-but-2-enoyl-[acp] + NADH + H+ => a butanoyl-[acp] + NAD+  (cytosol)
   Genes: ECIAI1_1313

5. 3-oxo-hexanoyl-[acyl-carrier protein] synthase (RXN-9516)
   a butanoyl-[acp] + a malonyl-[acp] + H+ => a 3-oxohexanoyl-[acp] + CO2 + a soluble [acyl-carrier protein]  (cytosol)
   Genes: (ECIAI1_2400) or (ECIAI1_1126) or (ECIAI1_1130)

6. 3-hydroxyhexanoyl-[acyl-carrier protein] reductase (RXN-9518)
   a 3-oxohexanoyl-[acp] + NADPH + H+ => a (3R)-3-hydroxyhexanoyl-[acp] + NADP+  (cytosol)
   Genes: ECIAI1_1128

7. 3-hydroxydecanoyl-[acyl-carrier-protein] dehydratase (RXN-9520)
   a (3R)-3-hydroxyhexanoyl-[acp] => a (2E)-hex-2-enoyl-[acp] + H2O  (cytosol)
   Genes: ECIAI1_0995

8. trans hex-2-enoyl-[acp]-reductase (RXN-9658)
   a (2E)-hex-2-enoyl-[acp] + NADH + H+ => a hexanoyl-[acp] + NAD+  (cytosol)
   Genes: ECIAI1_1313

9. 3-oxo-octanoyl-[acyl-carrier protein] synthase (RXN-9523)
   a hexanoyl-[acp] + a malonyl-[acp] + H+ => a 3-oxooctanoyl-[acp] + CO2 + a soluble [acyl-carrier protein]  (cytosol)
   Genes: (ECIAI1_2400) or (ECIAI1_1126) or (ECIAI1_1130)

10. 3-oxo-octanoyl-[acyl-carrier protein] reductase (RXN-9524)
   a 3-oxooctanoyl-[acp] + H+ + NADPH => NADP+ + a (3R)-3-hydroxyoctanoyl-[acp]  (cytosol)
   Genes: ECIAI1_1128

11. 3-hydroxydecanoyl-[acyl-carrier-protein] dehydratase (4.2.1.59-RXN)
   a (3R)-3-hydroxyoctanoyl-[acp] => a (2E)-oct-2-enoyl-[acp] + H2O  (cytosol)
   Genes: ECIAI1_0995

12. trans oct-2-enoyl-[acp] reductase (RXN-9659)
   a (2E)-oct-2-enoyl-[acp] + NADH + H+ => an octanoyl-[acp] + NAD+  (cytosol)
   Genes: ECIAI1_1313

13. 3-oxo-decanoyl-[acyl-carrier protein] synthase (RXN-9527)
   an octanoyl-[acp] + a malonyl-[acp] + H+ => a 3-oxodecanoyl-[acp] + CO2 + a soluble [acyl-carrier protein]  (cytosol)
   Genes: (ECIAI1_2400) or (ECIAI1_1126) or (ECIAI1_1130)

14. 3-oxo-decanoyl-[acyl-carrier protein] reductase (RXN-9528)
   a 3-oxodecanoyl-[acp] + NADPH + H+ => a (3R)-3-hydroxydecanoyl-[acp] + NADP+  (cytosol)
   Genes: ECIAI1_1128

15. 3-hydroxydecanoyl-[acyl-carrier-protein] dehydratase (RXN-9655)
   a (3R)-3-hydroxydecanoyl-[acp] => a (2E)-dec-2-enoyl-[acp] + H2O  (cytosol)
   Genes: ECIAI1_0995

16. trans-Δ2-decenoyl-[acp]-reductase (RXN-9660)
   a (2E)-dec-2-enoyl-[acp] + NADH + H+ => a decanoyl-[acyl-carrier protein] + NAD+  (cytosol)
   Genes: ECIAI1_1313

17. 3-oxo-dodecanoyl-[acyl-carrier protein] synthase (RXN-9531)
   a decanoyl-[acyl-carrier protein] + a malonyl-[acp] + H+ => a 3-oxododecanoyl-[acp] + CO2 + a soluble [acyl-carrier protein]  (cytosol)
   Genes: (ECIAI1_2400) or (ECIAI1_1126) or (ECIAI1_1130)

18. 3-oxo-dodecanoyl-[acyl-carrier protein] reductase (RXN-9532)
   a 3-oxododecanoyl-[acp] + NADPH + H+ => a (3R)-3-hydroxydodecanoyl-[acp] + NADP+  (cytosol)
   Genes: ECIAI1_1128

19. 3-hydroxydecanoyl-[acyl-carrier-protein] dehydratase (RXN-9533)
   a (3R)-3-hydroxydodecanoyl-[acp] => a (2E)-dodec-2-enoyl-[acp] + H2O  (cytosol)
   Genes: ECIAI1_0995

20. trans dodec-2-enoyl-[acp] reductase (RXN-9661)
   a (2E)-dodec-2-enoyl-[acp] + NADH + H+ => a dodecanoyl-[acp] + NAD+  (cytosol)
   Genes: ECIAI1_1313

21. bifunctional beta-ketoacyl-ACP synthase I/malonyl-ACP decarboxylase (RXN-9535)
   a dodecanoyl-[acp] + a malonyl-[acp] + H+ => a 3-oxotetradecanoyl-[acp] + CO2 + a soluble [acyl-carrier protein]  (cytosol)
   Genes: (ECIAI1_2400) or (ECIAI1_1126) or (ECIAI1_1130)

22. 3-oxo-meristoyl-[acyl-carrier protein] reductase (RXN-9536)
   a 3-oxotetradecanoyl-[acp] + NADPH + H+ => a (3R)-3-hydroxytetradecanoyl-[acp] + NADP+  (cytosol)
   Genes: ECIAI1_1128

23. 3-hydroxydecanoyl-[acyl-carrier-protein] dehydratase (RXN-9537)
   a (3R)-3-hydroxytetradecanoyl-[acp] => a (2E)-tetradec-2-enoyl-[acp] + H2O  (cytosol)
   Genes: ECIAI1_0995

24. trans tetradec-2-enoyl-[acp] reductase (RXN-9662)
   a (2E)-tetradec-2-enoyl-[acp] + NADH + H+ => a myristoyl-[acp] + NAD+  (cytosol)
   Genes: ECIAI1_1313

25. 3-oxo-palmitoyl-[acyl-carrier protein] synthase (RXN-9539)
   a myristoyl-[acp] + a malonyl-[acp] + H+ => a 3-oxohexadecanoyl-[acp] + CO2 + a soluble [acyl-carrier protein]  (cytosol)
   Genes: (ECIAI1_2400) or (ECIAI1_1126) or (ECIAI1_1130)

26. 3-oxo-palmitoyl-[acyl-carrier protein] reductase (RXN-9540)
   NADPH + a 3-oxohexadecanoyl-[acp] + H+ => a (3R)-3-hydroxyhexadecanoyl-[acp] + NADP+  (cytosol)
   Genes: ECIAI1_1128

27. 3-hydroxydecanoyl-[acyl-carrier-protein] dehydratase (4.2.1.61-RXN)
   a (3R)-3-hydroxyhexadecanoyl-[acp] => H2O + a (2E)-hexadec-2-enoyl-[acp]  (cytosol)
   Genes: ECIAI1_0995

28. trans hexadecenoyl-[acp] reductase (RXN-9663)
   a (2E)-hexadec-2-enoyl-[acp] + NADH + H+ => a palmitoyl-[acp] + NAD+  (cytosol)
   Genes: ECIAI1_1313

29. long chain fatty acid CoA-ligase (RXN-9623)
   palmitate + CoA + ATP => diphosphate + AMP + palmitoyl-CoA  (cytosol)
   Genes: (ECIAI1_2702) or (ECIAI1_1874)

Genes: ECIAI1_0995, ECIAI1_2702, ECIAI1_1874, ECIAI1_1128, ECIAI1_2400, ECIAI1_1126, ECIAI1_1130, ECIAI1_1313